# Cardiolipin Biosynthesis CL(13:0/a-13:0/i-15:0/i-19:0) (SMP0196343)

Organism: Homo sapiens
Category: Metabolite Pathway / Metabolic

## Summary
Cardiolipin (CL) is an important component of the inner mitochondrial membrane where it constitutes about 20% of the total lipid composition. It is essential for the optimal function of numerous enzymes that are involved in mitochondrial energy metabolism (Wikipedia). Cardiolipin biosynthesis occurs mainly in the mitochondria, but there also exists an alternative synthesis route for CDP-diacylglycerol that takes place in the endoplasmic reticulum. This second route may supplement this pathway. All membrane-localized enzymes are coloured dark green in the image. First, dihydroxyacetone phosphate (or glycerone phosphate) from glycolysis is used by the cytosolic enzyme glycerol-3-phosphate dehydrogenase [NAD(+)] to synthesize sn-glycerol 3-phosphate. Second, the mitochondrial outer membrane enzyme glycerol-3-phosphate acyltransferase esterifies an acyl-group to the sn-1 position of sn-glycerol 3-phosphate to form 1-acyl-sn-glycerol 3-phosphate (lysophosphatidic acid or LPA). Third, the enzyme 1-acyl-sn-glycerol-3-phosphate acyltransferase converts LPA into phosphatidic acid (PA or 1,2-diacyl-sn-glycerol 3-phosphate) by esterifying an acyl-group to the sn-2 position of the glycerol backbone. PA is then transferred to the inner mitochondrial membrane to continue cardiolipin synthesis. Fourth, magnesium-dependent phosphatidate cytidylyltransferase catalyzes the conversion of PA into CDP-diacylglycerol. Fifth, CDP-diacylglycerol--glycerol-3-phosphate 3-phosphatidyltransferase synthesizes phosphatidylglycerophosphate (PGP). Sixth, phosphatidylglycerophosphatase and protein-tyrosine phosphatase dephosphorylates PGP to form phosphatidylglycerol (PG). Last, cardiolipin synthase catalyzes the synthesis of cardiolipin by transferring a phosphatidyl group from a second CDP-diacylglycerol to PG. It requires a divalent metal cation cofactor.

## Reactions among these elements
1. Dihydroxyacetone phosphate + NADH => Glycerol 3-phosphate + NAD; enzyme: Glycerol-3-phosphate dehydrogenase [NAD(+)], cytoplasmic (GPD1)

## Proteins
Glycerol-3-phosphate dehydrogenase [NAD(+)], cytoplasmic (GPD1, P21695); 1-Acyl-sn-glycerol-3-phosphate acyltransferase epsilon (AGPAT5, Q9NUQ2); Phosphatidate cytidylyltransferase 2 (CDS2, O95674); CDP-diacylglycerol--glycerol-3-phosphate 3-phosphatidyltransferase, mitochondrial (PGS1, Q32NB8); Phosphatidylglycerophosphatase and protein-tyrosine phosphatase 1 (PTPMT1, Q8WUK0); Cardiolipin synthase (CRLS1, Q9UJA2); Glycerol-3-phosphate acyltransferase

## Genes in the diagram
GPAM

## Metabolites
Anteisotridecanoyl-CoA; CDP-DG(i-15:0/i-19:0); Coenzyme A; Cytidine monophosphate; Cytidine triphosphate; Dihydroxyacetone phosphate; Glycerol 3-phosphate; Hydrogen Ion; NAD; NADH; PG(16:0/16:0); Phosphate; Pyrophosphate; Tridecanoyl-CoA; Water

## References
PMID 16678169, PMID 21173190, PMID 22409430, PMID 18238778, PMID 16460752, PMID 24549054, PMID 7772607, PMID 14702039, PMID 17974005